One subsystem of KBase model GCF_000012725.1, a genome-scale metabolic model of Nitrobacter winogradskyi Nb-255: 17 reactions and 14 genes.
The model file names no subsystems; reactions are grouped by the subsystem or pathway that their identifiers have in BiGG, VMH, KEGG or MetaCyc, so a group may be only a fragment of its pathway.

- Acetyl-CoA + L-Serine → CoA + O-Acetyl-L-serine in the cytosol. acetyl-CoA:L-serine O-acetyltransferase (EC 2.3.1.30), encoded by NWI_RS11350. KEGG R00586.
- H2S + O-Acetyl-L-serine → Acetate + L-Cysteine in the cytosol. O3-acetyl-L-serine:hydrogen-sulfide 2-amino-2-carboxyethyltransferase (EC 2.5.1.47, 2.5.1.65), encoded by NWI_RS09365. KEGG R00897.
- L-Cysteine + O-Acetyl-L-homoserine ⇌ Acetate + H+ + Cystathionine in the cytosol. O-Acetyl-L-homoserine succinate-lyase (adding cysteine) (EC 2.5.1.48), encoded by NWI_RS03085. KEGG R03217.
- H2O + L-Cysteine → NH3 + Pyruvate + H+ + H2S in the cytosol. L-Cysteine hydrogen-sulfide-lyase (deaminating; pyruvate-forming) (EC 4.1.99.1, 4.4.1.1, 4.4.1.28), encoded by NWI_RS07965. KEGG R00782.
- H2S + O-Succinyl-L-homoserine → Succinate + Homocysteine in the cytosol. O4-succinyl-L-homoserine:hydrogen sulfide S-(3-amino-3-carboxypropyl)transferase (EC 2.5.1.-, 2.5.1.48), encoded by NWI_RS00730 and NWI_RS07365. KEGG R01288.
- Homocysteine + 5-Methyltetrahydropteroyltri-L-glutamate ⇌ L-Methionine + Tetrahydropteroyltri-L-glutamate in the cytosol. 5-Methyltetrahydropteroyltri-L-glutamate:L-homocysteine S-methyltransferase (EC 2.1.1.14), encoded by NWI_RS15020. KEGG R04405.
- H2O + ATP + L-Methionine → Phosphate + PPi + S-Adenosyl-L-methionine + H+ in the cytosol. ATP:L-methionine S-adenosyltransferase (EC 2.5.1.6), encoded by NWI_RS12370. KEGG R00177.
- H2O + L-Methionine + trdox ⇌ L-Methionine S-oxide + trdrd in the cytosol. L-methionine:oxidized-thioredoxin S-oxidoreductase (EC 1.8.4.13, 1.8.4.14), encoded by NWI_RS05035. KEGG R02025.
- H2S2O3 + O-Acetyl-L-homoserine + trdrd → Acetate + H+ + Sulfite + Homocysteine + trdox in the cytosol. O-acetyl-L-homoserine acetate-lyase (L-homocysteine forming), encoded by NWI_RS00730 and NWI_RS07365. KEGG R02026.
- Homocysteine + 5-Methyltetrahydrofolate ⇌ L-Methionine + Tetrahydrofolate in the cytosol. 5-Methyltetrahydrofolate:L-homocysteine S-methyltransferase (EC 2.1.1.13), encoded by NWI_RS01490. KEGG R00946.
- L-Glutamate + 4-methylthio 2-oxobutyrate ⇌ 2-Oxoglutarate + L-Methionine in the cytosol. 2-keto-4-methylthiobutyrate transamination (EC 2.6.1.5, 2.6.1.57), encoded by NWI_RS06405. KEGG R07396.
- H2O + S-Adenosyl-homocysteine ⇌ Homocysteine + Adenosine in the cytosol. S-Adenosyl-L-homocysteine hydrolase (EC 3.3.1.1), encoded by NWI_RS12365. KEGG R00192.
- H2S + O-Acetyl-L-homoserine → Acetate + Homocysteine in the cytosol. O-acetyl-L-homoserine:hydrogen sulfide S-(3-amino-3-carboxypropyl)transferase (EC 2.5.1.49, 4.2.99.10), encoded by NWI_RS00730 and NWI_RS07365. KEGG R01287.
- H2O + 5-Methylthioadenosine ⇌ Adenine + 5-Methylthio-D-ribose in the cytosol. Methylthioadenosine methylthioribohydrolase (EC 3.2.2.16, 3.2.2.9), encoded by NWI_RS15965. KEGG R01401.
- H2O + S-Adenosyl-homocysteine ⇌ Adenine + S-Ribosylhomocysteine in the cytosol. S-Adenosyl-L-homocysteine homocysteinylribohydrolase (EC 3.2.2.9), encoded by NWI_RS15965. KEGG R00194.
- H2O + O-Succinyl-L-homoserine → NH3 + Succinate + H+ + 2-Oxobutyrate in the cytosol. O-Succinyl-L-homoserine succinate-lyase (deaminating; 2-oxobutanoate-forming) (EC 2.5.1.48, 4.3.1.-), encoded by NWI_RS03085. KEGG R00999.
- Acetyl-CoA + L-Homoserine → CoA + O-Acetyl-L-homoserine in the cytosol. Acetyl-CoA:L-homoserine O-acetyltransferase (EC 2.3.1.31), encoded by NWI_RS03050. KEGG R01776.

Subsystem: Cysteine and methionine metabolism